A KEGG organism pathway
Organism: Sphingobacterium sp. CZ-2 (Prokaryotes > Bacteria > Bacteroidota > Sphingobacterium) (part 2 of 6)
The steps and any description are KEGG's general ones. This genome's genes are matched to them by orthology.

Reaction sequence 10:
2. dADP <=> dATP. ATP + dADP <=> ADP + dATP (R01137, EC 2.7.4.6). Catalysed by nucleoside-diphosphate kinase: E3D81_15565.
3. New starting compound: GDP <=> dGDP. dGDP + Thioredoxin disulfide + H2O <=> GDP + Thioredoxin (R02019, EC 1.17.4.1). Catalysed by ribonucleoside-diphosphate reductase alpha chain: nrdE; ribonucleoside-diphosphate reductase beta chain: nrdF.
4. dGDP <=> dGTP. ATP + dGDP <=> ADP + dGTP (R01857, EC 2.7.4.6). Catalysed by nucleoside-diphosphate kinase: E3D81_15565.
5. New starting compound: CDP <=> dCDP. dCDP + Thioredoxin disulfide + H2O <=> Thioredoxin + CDP (R02024, EC 1.17.4.1). Catalysed by ribonucleoside-diphosphate reductase alpha chain: nrdE; ribonucleoside-diphosphate reductase beta chain: nrdF.
6. dCDP <=> dCTP. ATP + dCDP <=> ADP + dCTP (R02326, EC 2.7.4.6). Catalysed by nucleoside-diphosphate kinase: E3D81_15565.
7. New starting compound: UDP <=> dUDP. dUDP + Thioredoxin disulfide + H2O <=> Thioredoxin + UDP (R02018, EC 1.17.4.1). Catalysed by ribonucleoside-diphosphate reductase alpha chain: nrdE; ribonucleoside-diphosphate reductase beta chain: nrdF.
8. dUDP <=> dUTP. ATP + dUDP <=> ADP + dUTP (R02331, EC 2.7.4.6). Catalysed by nucleoside-diphosphate kinase: E3D81_15565.

Reaction sequence 11:
1. Oxaloacetate <=> Phosphoenolpyruvate. ATP + Oxaloacetate <=> ADP + Phosphoenolpyruvate + CO2 (R00341, EC 4.1.1.49). Catalysed by phosphoenolpyruvate carboxykinase (ATP): pckA (E3D81_12185).
2. Phosphoenolpyruvate <=> 2-Phospho-D-glycerate. 2-Phospho-D-glycerate <=> Phosphoenolpyruvate + H2O (R00658, EC 4.2.1.11). Catalysed by enolase 1/2/3: E3D81_11120.
3. 2-Phospho-D-glycerate <=> 3-Phospho-D-glycerate (R01518, EC 5.4.2.12). Catalysed by 2,3-bisphosphoglycerate-independent phosphoglycerate mutase: E3D81_12970.
4. 3-Phospho-D-glycerate <=> 3-Phospho-D-glyceroyl phosphate. ATP + 3-Phospho-D-glycerate <=> ADP + 3-Phospho-D-glyceroyl phosphate (R01512, EC 2.7.2.3). Catalysed by phosphoglycerate kinase: E3D81_07490.
5. 3-Phospho-D-glyceroyl phosphate <=> D-Glyceraldehyde 3-phosphate. D-Glyceraldehyde 3-phosphate + Orthophosphate + NAD+ <=> 3-Phospho-D-glyceroyl phosphate + NADH + H+ (R01061, EC 1.2.1.12). Catalysed by glyceraldehyde 3-phosphate dehydrogenase (phosphorylating): gap (E3D81_06180), gap (E3D81_06735), E3D81_15360.
6. D-Glyceraldehyde 3-phosphate <=> Glycerone phosphate (R01015, EC 5.3.1.1). Catalysed by triosephosphate isomerase (TIM): E3D81_04915.
7. Glycerone phosphate + D-Glyceraldehyde 3-phosphate <=> D-Fructose 1,6-bisphosphate. D-Fructose 1,6-bisphosphate <=> Glycerone phosphate + D-Glyceraldehyde 3-phosphate (R01068, EC 4.1.2.13). Catalysed by fructose-bisphosphate aldolase, class II: fbaA (E3D81_13405).
8. D-Fructose 1,6-bisphosphate <=> D-Fructose 6-phosphate. D-Fructose 1,6-bisphosphate + H2O <=> D-Fructose 6-phosphate + Orthophosphate (R00762, EC 3.1.3.11). Catalysed by fructose-1,6-bisphosphatase I: E3D81_12190.

Reaction sequence 12 (genes listed for only part of it):
1. Oxaloacetate + Propanoyl-CoA <=> 2-Methylcitrate. 2-Methylcitrate + CoA <=> Propanoyl-CoA + Oxaloacetate + H2O (R00931, EC 2.3.3.5). Catalysed by 2-methylcitrate synthase: prpC.
2. 2-Methylcitrate <=> 2-Methyl-trans-aconitate. Reaction R11263. No gene is listed for this step.
3. 2-Methyl-trans-aconitate <=> (Z)-But-2-ene-1,2,3-tricarboxylate. Reaction R11264. No gene is listed for this step.
Alternative to steps 2-3: 2-Methylcitrate <=> (Z)-But-2-ene-1,2,3-tricarboxylate. 2-Methylcitrate <=> (Z)-But-2-ene-1,2,3-tricarboxylate + H2O (R04424, EC 4.2.1.79). Catalysed by 2-methylcitrate dehydratase: E3D81_13875.
4. (Z)-But-2-ene-1,2,3-tricarboxylate <=> (2S,3R)-3-Hydroxybutane-1,2,3-tricarboxylate. (2S,3R)-3-Hydroxybutane-1,2,3-tricarboxylate <=> (Z)-But-2-ene-1,2,3-tricarboxylate + H2O (R04425, EC 4.2.1.99). Catalysed by aconitate hydratase A / 2-methylisocitrate dehydratase: E3D81_05605.
5. (2S,3R)-3-Hydroxybutane-1,2,3-tricarboxylate <=> Succinate. (2S,3R)-3-Hydroxybutane-1,2,3-tricarboxylate <=> Pyruvate + Succinate (R00409, EC 4.1.3.30). Catalysed by methylisocitrate lyase: prpB (E3D81_13885).
6. Succinate <=> Fumarate. Reaction R02164 (E3D81_02495, E3D81_02500, E3D81_02490), as in step 8 of reaction sequence 2.
7. Fumarate <=> (S)-Malate. Reaction R01082 (fumC), as in step 9 of reaction sequence 2.
8. (S)-Malate <=> Oxaloacetate. Reaction R00342 (E3D81_11855), as in step 10 of reaction sequence 2. Alternatively: Reaction R00361 (E3D81_13250), as in step 10 of reaction sequence 2.

Reaction sequence 13:
1. Chorismate <=> Anthranilate. Chorismate + Ammonia <=> Anthranilate + Pyruvate + H2O (R00985, EC 4.1.3.27). Catalysed by anthranilate synthase component I: E3D81_14910; anthranilate synthase component II: E3D81_14915. Alternatively: Chorismate + L-Glutamine <=> Anthranilate + Pyruvate + L-Glutamate (R00986, EC 4.1.3.27). Catalysed by anthranilate synthase component I: E3D81_14910; anthranilate synthase component II: E3D81_14915.
2. Anthranilate <=> N-(5-Phospho-D-ribosyl)anthranilate. N-(5-Phospho-D-ribosyl)anthranilate + Diphosphate <=> Anthranilate + 5-Phospho-alpha-D-ribose 1-diphosphate (R01073, EC 2.4.2.18). Catalysed by anthranilate phosphoribosyltransferase: trpD (E3D81_08870).
3. N-(5-Phospho-D-ribosyl)anthranilate <=> 1-(2-Carboxyphenylamino)-1-deoxy-D-ribulose 5-phosphate (R03509, EC 5.3.1.24). Catalysed by phosphoribosylanthranilate isomerase: E3D81_08865.
4. 1-(2-Carboxyphenylamino)-1-deoxy-D-ribulose 5-phosphate <=> Indoleglycerol phosphate. 1-(2-Carboxyphenylamino)-1-deoxy-D-ribulose 5-phosphate <=> Indoleglycerol phosphate + CO2 + H2O (R03508, EC 4.1.1.48). Catalysed by indole-3-glycerol phosphate synthase: trpC (E3D81_14920).
5. Indoleglycerol phosphate <=> L-Tryptophan. L-Serine + Indoleglycerol phosphate <=> L-Tryptophan + D-Glyceraldehyde 3-phosphate + H2O (R02722, EC 4.2.1.20). Catalysed by tryptophan synthase alpha chain: E3D81_08855; tryptophan synthase beta chain: trpB (E3D81_08860).

Reaction sequence 14:
1. L-Aspartate <=> 4-Phospho-L-aspartate. Reaction R00480 (E3D81_03460, E3D81_13285, thrA), as in step 1 of reaction sequence 9.
2. 4-Phospho-L-aspartate <=> L-Aspartate 4-semialdehyde. Reaction R02291 (E3D81_01185), as in step 2 of reaction sequence 9.
3. L-Aspartate 4-semialdehyde <=> L-Homoserine. L-Homoserine + NAD+ <=> L-Aspartate 4-semialdehyde + NADH + H+ (R01773, EC 1.1.1.3). Catalysed by homoserine dehydrogenase: E3D81_06295; bifunctional aspartokinase / homoserine dehydrogenase 1: thrA. Alternatively: L-Homoserine + NADP+ <=> L-Aspartate 4-semialdehyde + NADPH + H+ (R01775, EC 1.1.1.3). Catalysed by homoserine dehydrogenase: E3D81_06295; bifunctional aspartokinase / homoserine dehydrogenase 1: thrA.
4. L-Homoserine <=> O-Phospho-L-homoserine. ATP + L-Homoserine <=> ADP + O-Phospho-L-homoserine (R01771, EC 2.7.1.39). Catalysed by homoserine kinase: E3D81_09915.
5. O-Phospho-L-homoserine <=> L-Threonine. O-Phospho-L-homoserine + H2O <=> L-Threonine + Orthophosphate (R01466, EC 4.2.3.1). Catalysed by threonine synthase: thrC (E3D81_09920).

Reaction sequence 15 (genes listed for only part of it):
1. Geranylgeranyl diphosphate <=> Prephytoene diphosphate. 2 Geranylgeranyl diphosphate <=> Diphosphate + Prephytoene diphosphate (R02065, EC 2.5.1.32). Catalysed by 15-cis-phytoene synthase: E3D81_14250.
2. Prephytoene diphosphate <=> 15-cis-Phytoene. Prephytoene diphosphate <=> Diphosphate + 15-cis-Phytoene (R04218, EC 2.5.1.32). Catalysed by 15-cis-phytoene synthase: E3D81_14250.
3. 15-cis-Phytoene <=> 15,9'-dicis-Phytofluene. Reaction R09653. No gene is listed for this step.
4. 15,9'-dicis-Phytofluene <=> 9,15,9'-tricis-zeta-Carotene. Reaction R09654. No gene is listed for this step.
5. 9,15,9'-tricis-zeta-Carotene <=> 9,9'-dicis-zeta-Carotene. Reaction R09655. No gene is listed for this step.
6. 9,9'-dicis-zeta-Carotene <=> 7,9,9'-tricis-Neurosporene. Reaction R09656. No gene is listed for this step.
7. 7,9,9'-tricis-Neurosporene <=> 7,9,7',9'-tetracis-Lycopene. Reaction R09658. No gene is listed for this step.
8. 7,9,7',9'-tetracis-Lycopene <=> Lycopene. Reaction R07512. No gene is listed for this step.
9. From the product of step 2: 15-cis-Phytoene <=> all-trans-Phytofluene. 15-cis-Phytoene + Acceptor <=> all-trans-Phytofluene + Reduced acceptor (R09692, EC 1.3.99.28, 1.3.99.29, 1.3.99.31). Catalysed by phytoene desaturase: crtI (E3D81_14255).
10. all-trans-Phytofluene <=> all-trans-zeta-Carotene. all-trans-Phytofluene + Acceptor <=> all-trans-zeta-Carotene + Reduced acceptor (R04787, EC 1.3.99.28, 1.3.99.29, 1.3.99.31). Catalysed by phytoene desaturase: crtI.
11. all-trans-zeta-Carotene <=> all-trans-Neurosporene. all-trans-zeta-Carotene + Reduced acceptor + Oxygen <=> all-trans-Neurosporene + 2 H2O + Acceptor (R04798, EC 1.3.99.26, 1.3.99.28, 1.3.99.31). Catalysed by phytoene desaturase: crtI.
12. all-trans-Neurosporene <=> Lycopene. all-trans-Neurosporene + Reduced acceptor + Oxygen <=> Lycopene + Acceptor + 2 H2O (R04800, EC 1.3.99.26, 1.3.99.31). Catalysed by phytoene desaturase: crtI.

Reaction sequence 16:
1. Chorismate <=> 3-[(1-Carboxyvinyl)oxy]benzoate. Chorismate <=> 3-[(1-Carboxyvinyl)oxy]benzoate + H2O (R10666, EC 4.2.1.151). Catalysed by chorismate dehydratase: E3D81_13180.
2. 3-[(1-Carboxyvinyl)oxy]benzoate <=> 6-Amino-6-deoxyfutalosine. S-Adenosyl-L-methionine + 3-[(1-Carboxyvinyl)oxy]benzoate + H2O <=> 6-Amino-6-deoxyfutalosine + L-Methionine + HCO3- (R10667, EC 2.5.1.120). Catalysed by aminodeoxyfutalosine synthase: mqnE (E3D81_13170).
3. 6-Amino-6-deoxyfutalosine <=> Futalosine. 6-Amino-6-deoxyfutalosine + H2O <=> Futalosine + Ammonia (R10695, EC 3.5.4.40). Catalysed by aminodeoxyfutalosine deaminase: E3D81_14940.
4. Futalosine <=> Dehypoxanthine futalosine. Futalosine + H2O <=> Dehypoxanthine futalosine + Hypoxanthine (R08587, EC 3.2.2.26). Catalysed by futalosine hydrolase: mqnB (E3D81_00195).
5. Dehypoxanthine futalosine <=> Cyclic dehypoxanthine futalosine. Dehypoxanthine futalosine + S-Adenosyl-L-methionine <=> Cyclic dehypoxanthine futalosine + 5'-Deoxyadenosine + L-Methionine (R08588, EC 1.21.98.1). Catalysed by cyclic dehypoxanthinyl futalosine synthase: E3D81_13450.
6. Cyclic dehypoxanthine futalosine <=> 1,4-Dihydroxy-6-naphthoate. Cyclic dehypoxanthine futalosine <=> 1,4-Dihydroxy-6-naphthoate + Glycerone (R08589, EC 4.1.99.29). Catalysed by 5,8-dihydroxy-2-naphthoate synthase: E3D81_17080.

Reaction sequence 17:
1. IMP <=> Xanthosine 5'-phosphate. IMP + NAD+ + H2O <=> Xanthosine 5'-phosphate + NADH + H+ (R01130, EC 1.1.1.205). Catalysed by IMP dehydrogenase: guaB (E3D81_06150).
2. Xanthosine 5'-phosphate <=> GMP. ATP + Xanthosine 5'-phosphate + Ammonia <=> AMP + Diphosphate + GMP (R01230, EC 6.3.5.2). Catalysed by GMP synthase (glutamine-hydrolysing): guaA (E3D81_05835). Alternatively: ATP + Xanthosine 5'-phosphate + L-Glutamine + H2O <=> AMP + Diphosphate + GMP + L-Glutamate (R01231, EC 6.3.5.2). Catalysed by GMP synthase (glutamine-hydrolysing): guaA.
3. GMP <=> GDP. ATP + GMP <=> ADP + GDP (R00332, EC 2.7.4.8). Catalysed by guanylate kinase: E3D81_17100.
4. GDP <=> GTP. ATP + GDP <=> ADP + GTP (R00330, EC 2.7.4.6). Catalysed by nucleoside-diphosphate kinase: E3D81_15565.

Reaction sequence 18:
1. UMP <=> UDP. ATP + UMP <=> ADP + UDP (R00158, EC 2.7.4.22). Catalysed by uridylate kinase: E3D81_09050.
2. UDP <=> UTP. ATP + UDP <=> ADP + UTP (R00156, EC 2.7.4.6). Catalysed by nucleoside-diphosphate kinase: E3D81_15565.
3. UTP <=> CTP. ATP + UTP + Ammonia <=> ADP + Orthophosphate + CTP (R00571, EC 6.3.4.2). Catalysed by CTP synthase: E3D81_10010. Alternatively: ATP + UTP + L-Glutamine + H2O <=> ADP + Orthophosphate + CTP + L-Glutamate (R00573, EC 6.3.4.2). Catalysed by CTP synthase: E3D81_10010.
4. CTP <=> CDP. ATP + CDP <=> ADP + CTP (R00570, EC 2.7.4.6). Catalysed by nucleoside-diphosphate kinase: E3D81_15565.

Reaction sequence 19:
1. L-Aspartate <=> Iminoaspartate. L-Aspartate + Oxygen <=> Iminoaspartate + Hydrogen peroxide (R00481, EC 1.4.3.16). Catalysed by L-aspartate oxidase: nadB (E3D81_00050).
2. Iminoaspartate <=> Quinolinate. Quinolinate + 2 H2O + Orthophosphate <=> Iminoaspartate + Glycerone phosphate (R04292, EC 2.5.1.72). Catalysed by quinolinate synthase: nadA (E3D81_00045).
3. Quinolinate <=> Nicotinate D-ribonucleotide. Nicotinate D-ribonucleotide + Diphosphate + CO2 <=> Quinolinate + 5-Phospho-alpha-D-ribose 1-diphosphate (R03348, EC 2.4.2.19). Catalysed by nicotinate-nucleotide pyrophosphorylase (carboxylating): nadC (E3D81_12980).
4. Nicotinate D-ribonucleotide <=> Deamino-NAD+. ATP + Nicotinate D-ribonucleotide <=> Diphosphate + Deamino-NAD+ (R03005, EC 2.7.7.18). Catalysed by nicotinate-nucleotide adenylyltransferase: E3D81_17095.
5. Deamino-NAD+ <=> NAD+. ATP + Deamino-NAD+ + L-Glutamine + H2O <=> AMP + Diphosphate + NAD+ + L-Glutamate (R00257, EC 6.3.5.1). Catalysed by NAD+ synthase (glutamine-hydrolysing): E3D81_09405.

Reaction sequence 20:
1. D-Fructose 6-phosphate + D-Glyceraldehyde 3-phosphate <=> D-Erythrose 4-phosphate + D-Xylulose 5-phosphate (R01067, EC 2.2.1.1). Catalysed by transketolase: E3D81_09965, E3D81_09970.
2. D-Erythrose 4-phosphate + D-Fructose 6-phosphate <=> Sedoheptulose 7-phosphate + D-Glyceraldehyde 3-phosphate. Sedoheptulose 7-phosphate + D-Glyceraldehyde 3-phosphate <=> D-Erythrose 4-phosphate + D-Fructose 6-phosphate (R08575, EC 2.2.1.2). Catalysed by transaldolase: fsa (E3D81_11830).
3. Sedoheptulose 7-phosphate + D-Glyceraldehyde 3-phosphate <=> D-Ribose 5-phosphate + D-Xylulose 5-phosphate (R01641, EC 2.2.1.1). Catalysed by transketolase: E3D81_09965, E3D81_09970.
4. D-Xylulose 5-phosphate <=> D-Ribulose 5-phosphate. D-Ribulose 5-phosphate <=> D-Xylulose 5-phosphate (R01529, EC 5.1.3.1). Catalysed by ribulose-phosphate 3-epimerase: E3D81_05610.
5. D-Ribulose 5-phosphate <=> D-Ribose 5-phosphate. D-Ribose 5-phosphate <=> D-Ribulose 5-phosphate (R01056, EC 5.3.1.6). Catalysed by ribose 5-phosphate isomerase B: rpiB (E3D81_09135).

Reaction sequence 21:
1. Pantothenate <=> D-4'-Phosphopantothenate. ATP + Pantothenate <=> ADP + D-4'-Phosphopantothenate (R03018, EC 2.7.1.33). Catalysed by type I pantothenate kinase: E3D81_04190.
2. D-4'-Phosphopantothenate <=> (R)-4'-Phosphopantothenoyl-L-cysteine. CTP + D-4'-Phosphopantothenate + L-Cysteine <=> CMP + Diphosphate + (R)-4'-Phosphopantothenoyl-L-cysteine (R04231, EC 6.3.2.5). Catalysed by phosphopantothenoylcysteine decarboxylase / phosphopantothenate---cysteine ligase: coaBC (E3D81_00775).
3. (R)-4'-Phosphopantothenoyl-L-cysteine <=> Pantetheine 4'-phosphate. (R)-4'-Phosphopantothenoyl-L-cysteine <=> Pantetheine 4'-phosphate + CO2 (R03269, EC 4.1.1.36). Catalysed by phosphopantothenoylcysteine decarboxylase / phosphopantothenate---cysteine ligase: coaBC.
4. Pantetheine 4'-phosphate <=> Dephospho-CoA. ATP + Pantetheine 4'-phosphate <=> Diphosphate + Dephospho-CoA (R03035, EC 2.7.7.3). Catalysed by pantetheine-phosphate adenylyltransferase: coaD (E3D81_05485).
5. Dephospho-CoA <=> CoA. ATP + Dephospho-CoA <=> ADP + CoA (R00130, EC 2.7.1.24). Catalysed by dephospho-CoA kinase: E3D81_06800.

Reaction sequence 22:
1. Pimeloyl-[acyl-carrier protein] <=> 8-Amino-7-oxononanoate. Pimeloyl-[acyl-carrier protein] + L-Alanine <=> 8-Amino-7-oxononanoate + Acyl-carrier protein + CO2 (R10124, EC 2.3.1.47). Catalysed by 8-amino-7-oxononanoate synthase: E3D81_00680, E3D81_13810.
2. New starting compound: Pimeloyl-CoA <=> 8-Amino-7-oxononanoate. Pimeloyl-CoA + L-Alanine <=> 8-Amino-7-oxononanoate + CoA + CO2 (R03210, EC 2.3.1.47). Catalysed by 8-amino-7-oxononanoate synthase: E3D81_00680, E3D81_13810.
3. 8-Amino-7-oxononanoate <=> 7,8-Diaminononanoate. S-Adenosyl-L-methionine + 8-Amino-7-oxononanoate <=> S-Adenosyl-4-methylthio-2-oxobutanoate + 7,8-Diaminononanoate (R03231, EC 2.6.1.62). Catalysed by adenosylmethionine---8-amino-7-oxononanoate aminotransferase: bioA (E3D81_13825).
4. 7,8-Diaminononanoate <=> Dethiobiotin. ATP + 7,8-Diaminononanoate + CO2 <=> ADP + Orthophosphate + Dethiobiotin (R03182, EC 6.3.3.3). Catalysed by dethiobiotin synthetase: bioD (E3D81_13815).
5. Dethiobiotin <=> Biotin. Dethiobiotin + Sulfur donor + 2 S-Adenosyl-L-methionine + 2 e- + 2 H+ <=> Biotin + 2 L-Methionine + 2 5'-Deoxyadenosine (R01078, EC 2.8.1.6). Catalysed by biotin synthase: bioB (E3D81_13820).

Reaction sequence 23:
1. L-Methionine <=> S-Adenosyl-L-methionine. Orthophosphate + Diphosphate + S-Adenosyl-L-methionine <=> ATP + L-Methionine + H2O (R00177, EC 2.5.1.6). Catalysed by S-adenosylmethionine synthetase: E3D81_16350.
2. S-Adenosyl-L-methionine <=> S-Adenosyl-L-homocysteine. S-Adenosyl-L-methionine + DNA cytosine <=> S-Adenosyl-L-homocysteine + 5-Methylcytosine in DNA (R04858, EC 2.1.1.37). Catalysed by DNA (cytosine-5)-methyltransferase 1: E3D81_05185.
3. S-Adenosyl-L-homocysteine <=> L-Homocysteine. S-Adenosyl-L-homocysteine + H2O <=> Adenosine + L-Homocysteine (R00192, EC 3.13.2.1). Catalysed by adenosylhomocysteinase: E3D81_08765.
4. L-Serine + L-Homocysteine <=> L-Cystathionine. L-Serine + L-Homocysteine <=> L-Cystathionine + H2O (R01290, EC 4.2.1.22). Catalysed by cystathionine beta-synthase: E3D81_04295, E3D81_11165.

Reaction sequence 24:
1. IMP <=> N6-(1,2-Dicarboxyethyl)-AMP. GTP + IMP + L-Aspartate <=> GDP + Orthophosphate + N6-(1,2-Dicarboxyethyl)-AMP (R01135, EC 6.3.4.4). Catalysed by adenylosuccinate synthase: E3D81_03890.
2. N6-(1,2-Dicarboxyethyl)-AMP <=> AMP. N6-(1,2-Dicarboxyethyl)-AMP <=> Fumarate + AMP (R01083, EC 4.3.2.2). Catalysed by adenylosuccinate lyase: purB.
3. AMP <=> ADP. ATP + AMP <=> 2 ADP (R00127, EC 2.7.4.3). Catalysed by adenylate kinase: E3D81_06200.
4. ADP <=> ATP. ATP + NDP <=> ADP + Nucleoside triphosphate (R00331, EC 2.7.4.6). Catalysed by nucleoside-diphosphate kinase: E3D81_15565.

Reaction sequence 25:
1. D-Ribulose 5-phosphate <=> D-Arabinose 5-phosphate. D-Arabinose 5-phosphate <=> D-Ribulose 5-phosphate (R01530, EC 5.3.1.13). Catalysed by arabinose-5-phosphate isomerase: E3D81_03575.
2. D-Arabinose 5-phosphate <=> 3-Deoxy-D-manno-octulosonate 8-phosphate. 3-Deoxy-D-manno-octulosonate 8-phosphate + Orthophosphate <=> Phosphoenolpyruvate + D-Arabinose 5-phosphate + H2O (R03254, EC 2.5.1.55). Catalysed by 2-dehydro-3-deoxyphosphooctonate aldolase (KDO 8-P synthase): E3D81_03585.
3. 3-Deoxy-D-manno-octulosonate 8-phosphate <=> 3-Deoxy-D-manno-octulosonate. 3-Deoxy-D-manno-octulosonate 8-phosphate + H2O <=> 3-Deoxy-D-manno-octulosonate + Orthophosphate (R03350, EC 3.1.3.45). Catalysed by 3-deoxy-D-manno-octulosonate 8-phosphate phosphatase (KDO 8-P phosphatase): E3D81_02835.
4. 3-Deoxy-D-manno-octulosonate <=> CMP-3-deoxy-D-manno-octulosonate. CTP + 3-Deoxy-D-manno-octulosonate <=> Diphosphate + CMP-3-deoxy-D-manno-octulosonate (R03351, EC 2.7.7.38). Catalysed by 3-deoxy-manno-octulosonate cytidylyltransferase (CMP-KDO synthetase): kdsB (E3D81_04740).

Reaction sequence 26 (genes listed for only part of it):
1. L-Histidine <=> Urocanate. L-Histidine <=> Urocanate + Ammonia (R01168, EC 4.3.1.3). Catalysed by histidine ammonia-lyase: hutH (E3D81_07635).
2. Urocanate <=> 4-Imidazolone-5-propanoate. 4-Imidazolone-5-propanoate <=> Urocanate + H2O (R02914, EC 4.2.1.49). Catalysed by urocanate hydratase: E3D81_07625.
3. 4-Imidazolone-5-propanoate <=> N-Formimino-L-glutamate. 4-Imidazolone-5-propanoate + H2O <=> N-Formimino-L-glutamate (R02288, EC 3.5.2.7). Catalysed by imidazolonepropionase: E3D81_07630.
4. N-Formimino-L-glutamate <=> N-Formyl-L-glutamate. Reaction R02286. No gene is listed for this step.
5. N-Formyl-L-glutamate <=> L-Glutamate. Reaction R00525. No gene is listed for this step.
Alternative to steps 4-5: N-Formimino-L-glutamate <=> L-Glutamate. N-Formimino-L-glutamate + H2O <=> L-Glutamate + Formamide (R02285, EC 3.5.3.8). Catalysed by formiminoglutamase: hutG (E3D81_07620), E3D81_14980.

Reaction sequence 27:
1. Glycine + Lipoylprotein <=> [Protein]-S8-aminomethyldihydrolipoyllysine + CO2 (R03425, EC 1.4.4.2). Catalysed by glycine cleavage system P protein (glycine dehydrogenase): gcvP (E3D81_16940).
2. [Protein]-S8-aminomethyldihydrolipoyllysine + Tetrahydrofolate <=> Dihydrolipoylprotein + 5,10-Methylenetetrahydrofolate + Ammonia (R04125, EC 2.1.2.10). Catalysed by glycine cleavage system T protein (aminomethyltransferase): gcvT (E3D81_17025).
3. Dihydrolipoylprotein <=> Lipoylprotein. Dihydrolipoylprotein + NAD+ <=> Lipoylprotein + NADH + H+ (R03815, EC 1.8.1.4). Catalysed by dihydrolipoyl dehydrogenase: lpdA.
4. From the substrate of step 2: Glycine + Tetrahydrofolate <=> Ammonia + 5,10-Methylenetetrahydrofolate. Glycine + Tetrahydrofolate + NAD+ <=> 5,10-Methylenetetrahydrofolate + Ammonia + CO2 + NADH + H+ (R01221, EC 1.4.1.27). Catalysed by glycine cleavage system P protein (glycine dehydrogenase): gcvP; dihydrolipoyl dehydrogenase: lpdA; glycine cleavage system T protein (aminomethyltransferase): gcvT; glycine cleavage system H protein: gcvH (E3D81_00175).

Reaction sequence 28:
1. D-Galactose <=> alpha-D-Galactose (R10619, EC 5.1.3.3). Catalysed by aldose 1-epimerase: E3D81_02935, E3D81_15455.
2. alpha-D-Galactose <=> alpha-D-Galactose 1-phosphate. ATP + alpha-D-Galactose <=> ADP + alpha-D-Galactose 1-phosphate (R01092, EC 2.7.1.6). Catalysed by galactokinase: galK (E3D81_15460).
3. alpha-D-Galactose 1-phosphate + UDP-glucose <=> UDP-alpha-D-galactose + D-Glucose 1-phosphate. UDP-glucose + alpha-D-Galactose 1-phosphate <=> D-Glucose 1-phosphate + UDP-alpha-D-galactose (R00955, EC 2.7.7.12). Catalysed by UDPglucose--hexose-1-phosphate uridylyltransferase: E3D81_15465.
4. UDP-alpha-D-galactose <=> UDP-glucose. UDP-glucose <=> UDP-alpha-D-galactose (R00291, EC 5.1.3.2). Catalysed by UDP-glucose 4-epimerase: galE (E3D81_15380).

Reaction sequence 29:
1. 3-Methyl-2-oxobutanoic acid + Acetyl-CoA <=> alpha-Isopropylmalate. alpha-Isopropylmalate + CoA <=> Acetyl-CoA + 3-Methyl-2-oxobutanoic acid + H2O (R01213, EC 2.3.3.13). Catalysed by 2-isopropylmalate synthase: E3D81_02215.
2. alpha-Isopropylmalate => (2R,3S)-3-Isopropylmalate. alpha-Isopropylmalate <=> 2-Isopropylmaleate + H2O (R03968, EC 4.2.1.33). Catalysed by 3-isopropylmalate/(R)-2-methylmalate dehydratase large subunit: leuC (E3D81_02195); 3-isopropylmalate/(R)-2-methylmalate dehydratase small subunit: leuD (E3D81_02200). Then: (2R,3S)-3-Isopropylmalate <=> 2-Isopropylmaleate + H2O (R04001, EC 4.2.1.33). Catalysed by 3-isopropylmalate/(R)-2-methylmalate dehydratase large subunit: leuC; 3-isopropylmalate/(R)-2-methylmalate dehydratase small subunit: leuD.
3. (2R,3S)-3-Isopropylmalate <=> 4-Methyl-2-oxopentanoate. (2R,3S)-3-Isopropylmalate + NAD+ <=> (2S)-2-Isopropyl-3-oxosuccinate + NADH + H+ (R04426, EC 1.1.1.85). Catalysed by 3-isopropylmalate dehydrogenase: leuB (E3D81_02210). Then: 4-Methyl-2-oxopentanoate + CO2 <=> (2S)-2-Isopropyl-3-oxosuccinate (R01652). Non-enzymatic.

Reaction sequence 30 (genes listed for only part of it):
1. Acetyl-CoA <=> Malonyl-CoA. ATP + Acetyl-CoA + HCO3- <=> ADP + Orthophosphate + Malonyl-CoA (R00742, EC 6.4.1.2). Catalysed by acetyl-CoA carboxylase, biotin carboxylase subunit: accC (E3D81_09145); acetyl-CoA carboxylase carboxyl transferase subunit alpha: E3D81_04200; acetyl-CoA carboxylase carboxyl transferase subunit beta: E3D81_08370; acetyl-CoA carboxylase biotin carboxyl carrier protein: accB (E3D81_09150).
2. Malonyl-CoA <=> Malonyl-[acyl-carrier protein]. Malonyl-CoA + Acyl-carrier protein <=> CoA + Malonyl-[acyl-carrier protein] (R01626, EC 2.3.1.39). Catalysed by [acyl-carrier-protein] S-malonyltransferase: fabD (E3D81_16390).
3. From the substrate of step 1: Acetyl-CoA <=> Acetyl-[acyl-carrier protein]. Reaction R01624. No gene is listed for this step.
4. Acetyl-[acyl-carrier protein] + Malonyl-[acyl-carrier protein] <=> Acetoacetyl-[acp]. Reaction R04355 (fabF), as in step 1 of reaction sequence 1.
Alternative to steps 3-4: Acetyl-CoA + Malonyl-[acyl-carrier protein] <=> Acetoacetyl-[acp]. Acetyl-CoA + Malonyl-[acyl-carrier protein] <=> Acetoacetyl-[acp] + CoA + CO2 (R10707, EC 2.3.1.180). Catalysed by 3-oxoacyl-[acyl-carrier-protein] synthase III: E3D81_09155, E3D81_09715, E3D81_12700, E3D81_15965.

Reaction sequence 31:
1. D-Glucose 1-phosphate <=> dTDP-glucose. dTTP + D-Glucose 1-phosphate <=> Diphosphate + dTDP-glucose (R02328, EC 2.7.7.24). Catalysed by glucose-1-phosphate thymidylyltransferase: rfbA (E3D81_16075).
2. dTDP-glucose <=> dTDP-4-oxo-6-deoxy-D-glucose. dTDP-glucose <=> dTDP-4-oxo-6-deoxy-D-glucose + H2O (R06513, EC 4.2.1.46). Catalysed by dTDP-glucose 4,6-dehydratase: E3D81_15375, rfbB (E3D81_16090).
3. dTDP-4-oxo-6-deoxy-D-glucose <=> dTDP-4-dehydro-beta-L-rhamnose (R06514, EC 5.1.3.13). Catalysed by dTDP-4-dehydrorhamnose 3,5-epimerase: rfbC (E3D81_16085).
4. dTDP-4-dehydro-beta-L-rhamnose <=> dTDP-L-rhamnose. dTDP-L-rhamnose + NADP+ <=> dTDP-4-dehydro-beta-L-rhamnose + NADPH + H+ (R02777, EC 1.1.1.133). Catalysed by dTDP-4-dehydrorhamnose reductase: E3D81_08950, rfbD (E3D81_16080).

Reaction sequence 32:
1. Octanoyl-[acp] <=> [Lipoyl-carrier protein E2]-N6-octanoyl-L-lysine. Octanoyl-[acp] + Lipoyl-carrier protein E2 <=> [Lipoyl-carrier protein E2]-N6-octanoyl-L-lysine + Acyl-carrier protein (R12427, EC 2.3.1.181). Catalysed by lipoyl(octanoyl) transferase: lipB (E3D81_01265).
2. [Lipoyl-carrier protein E2]-N6-octanoyl-L-lysine <=> Enzyme N6-(dihydrolipoyl)lysine. [Lipoyl-carrier protein E2]-N6-octanoyl-L-lysine + [Fe-S] cluster scaffold protein carrying a [4Fe-4S]2+ cluster + 2 S-Adenosyl-L-methionine + 2 Reduced [2Fe-2S] ferredoxin + 8 H+ <=> Enzyme N6-(dihydrolipoyl)lysine + [Fe-S] cluster scaffold protein + 2 Hydrogen sulfide + 4 Fe2+ + 2 L-Methionine + 2 5'-Deoxyadenosine + 2 Oxidized [2Fe-2S] ferredoxin (R12423, EC 2.8.1.8). Catalysed by lipoyl synthase: lipA (E3D81_08740).
3. From the substrate of step 1: Octanoyl-[acp] <=> [Glycine cleavage system H]-N6-octanoyl-L-lysine. Octanoyl-[acp] + Glycine cleavage system H <=> [Glycine cleavage system H]-N6-octanoyl-L-lysine + Acyl-carrier protein (R12428, EC 2.3.1.181). Catalysed by lipoyl(octanoyl) transferase: lipB.
4. [Glycine cleavage system H]-N6-octanoyl-L-lysine <=> Dihydrolipoylprotein. [Glycine cleavage system H]-N6-octanoyl-L-lysine + [Fe-S] cluster scaffold protein carrying a [4Fe-4S]2+ cluster + 2 S-Adenosyl-L-methionine + 2 Reduced [2Fe-2S] ferredoxin + 8 H+ <=> Dihydrolipoylprotein + [Fe-S] cluster scaffold protein + 2 Hydrogen sulfide + 4 Fe2+ + 2 L-Methionine + 2 5'-Deoxyadenosine + 2 Oxidized [2Fe-2S] ferredoxin (R12424, EC 2.8.1.8). Catalysed by lipoyl synthase: lipA.

Reaction sequence 33:
1. UDP-N-acetyl-alpha-D-glucosamine <=> UDP-2-acetamido-2,6-dideoxy-beta-L-arabino-hexos-4-ulose. UDP-N-acetyl-alpha-D-glucosamine <=> UDP-2-acetamido-2,6-dideoxy-beta-L-arabino-hexos-4-ulose + H2O (R09697, EC 4.2.1.115). Catalysed by UDP-N-acetylglucosamine 4,6-dehydratase: E3D81_15995.
2. UDP-2-acetamido-2,6-dideoxy-beta-L-arabino-hexos-4-ulose <=> UDP-2-acetamido-2,6-dideoxy-beta-L-lyxo-4-hexulose (R12553, EC 1.1.1.367). Catalysed by UDP-2-acetamido-2,6-beta-L-arabino-hexul-4-ose reductase: E3D81_15985.
3. UDP-2-acetamido-2,6-dideoxy-beta-L-lyxo-4-hexulose <=> UDP-2-acetamido-2,6-dideoxy-beta-L-talose. UDP-2-acetamido-2,6-dideoxy-beta-L-lyxo-4-hexulose + NADPH + H+ <=> UDP-2-acetamido-2,6-dideoxy-beta-L-talose + NADP+ (R12552, EC 1.1.1.367). Catalysed by UDP-2-acetamido-2,6-beta-L-arabino-hexul-4-ose reductase: E3D81_15985.
4. UDP-2-acetamido-2,6-dideoxy-beta-L-talose <=> UDP-N-acetyl-beta-L-fucosamine (R10676, EC 5.1.3.28). Catalysed by UDP-N-acetyl-L-fucosamine synthase: E3D81_15980.

Reaction sequence 34:
1. Dimethylallyl diphosphate + Isopentenyl diphosphate <=> Geranyl diphosphate. Dimethylallyl diphosphate + Isopentenyl diphosphate <=> Diphosphate + Geranyl diphosphate (R01658, EC 2.5.1.1). Catalysed by geranylgeranyl diphosphate synthase, type II: E3D81_09475.
2. Geranyl diphosphate + Isopentenyl diphosphate <=> trans,trans-Farnesyl diphosphate. Geranyl diphosphate + Isopentenyl diphosphate <=> Diphosphate + trans,trans-Farnesyl diphosphate (R02003, EC 2.5.1.10). Catalysed by geranylgeranyl diphosphate synthase, type II: E3D81_09475.
3. trans,trans-Farnesyl diphosphate + Isopentenyl diphosphate <=> Geranylgeranyl diphosphate. trans,trans-Farnesyl diphosphate + Isopentenyl diphosphate <=> Diphosphate + Geranylgeranyl diphosphate (R02061, EC 2.5.1.29). Catalysed by geranylgeranyl diphosphate synthase, type II: E3D81_09475.

Reaction sequence 35:
1. L-Glutamate <=> L-Glutamyl 5-phosphate. ATP + L-Glutamate <=> ADP + L-Glutamyl 5-phosphate (R00239, EC 2.7.2.11). Catalysed by glutamate 5-kinase: proB (E3D81_01515).
2. L-Glutamyl 5-phosphate <=> L-Glutamate 5-semialdehyde. L-Glutamate 5-semialdehyde + Orthophosphate + NADP+ <=> L-Glutamyl 5-phosphate + NADPH + H+ (R03313, EC 1.2.1.41). Catalysed by glutamate-5-semialdehyde dehydrogenase: E3D81_01520.
3. L-Glutamate 5-semialdehyde <=> (S)-1-Pyrroline-5-carboxylate. L-Glutamate 5-semialdehyde <=> (S)-1-Pyrroline-5-carboxylate + H2O (R03314). Non-enzymatic.
4. (S)-1-Pyrroline-5-carboxylate <=> L-Proline. L-Proline + NADP+ <=> (S)-1-Pyrroline-5-carboxylate + NADPH + H+ (R01251, EC 1.5.1.2). Catalysed by pyrroline-5-carboxylate reductase: proC (E3D81_02600).

Reaction sequence 36:
1. Phosphatidate <=> CDP-diacylglycerol. CTP + Phosphatidate <=> Diphosphate + CDP-diacylglycerol (R01799, EC 2.7.7.41). Catalysed by phosphatidate cytidylyltransferase: E3D81_00160.
2. CDP-diacylglycerol <=> Phosphatidylserine. CDP-diacylglycerol + L-Serine <=> CMP + Phosphatidylserine (R01800, EC 2.7.8.8). Catalysed by CDP-diacylglycerol---serine O-phosphatidyltransferase: pssA (E3D81_07510).
3. Phosphatidylserine <=> Phosphatidylethanolamine. Phosphatidylserine <=> Phosphatidylethanolamine + CO2 (R02055, EC 4.1.1.65). Catalysed by phosphatidylserine decarboxylase: E3D81_16450.

Reaction sequence 37 (genes listed for only part of it):
1. D-Glucose 1-phosphate <=> UDP-glucose. Reaction R00289. No gene is listed for this step.
2. UDP-glucose <=> Amylose. Reaction R00292. No gene is listed for this step.
3. From the substrate of step 1: D-Glucose 1-phosphate <=> ADP-glucose. ATP + D-Glucose 1-phosphate <=> Diphosphate + ADP-glucose (R00948, EC 2.7.7.27). Catalysed by glucose-1-phosphate adenylyltransferase: E3D81_12905.
4. ADP-glucose <=> Amylose. ADP-glucose + Amylose <=> ADP + Amylose (R02421, EC 2.4.1.21). Catalysed by starch synthase: E3D81_09440, E3D81_12900.
5. Amylose <=> Starch (R02110, EC 2.4.1.18). Catalysed by 1,4-alpha-glucan branching enzyme: glgB (E3D81_12895).

Reaction sequence 38:
1. D-Fructose 6-phosphate <=> D-Mannose 6-phosphate. D-Mannose 6-phosphate <=> D-Fructose 6-phosphate (R00772, EC 5.3.1.8). Catalysed by mannose-6-phosphate isomerase: E3D81_09660.
2. D-Mannose 6-phosphate <=> D-Mannose 1-phosphate (R01818, EC 5.4.2.8). Catalysed by phosphomannomutase: glmM (E3D81_06940).
3. D-Mannose 1-phosphate <=> GDP-mannose. GTP + D-Mannose 1-phosphate <=> Diphosphate + GDP-mannose (R00885, EC 2.7.7.13). Catalysed by mannose-1-phosphate guanylyltransferase: E3D81_16100.

Name of this pathway: Metabolic pathways - Sphingobacterium sp. CZ-2
KEGG pathway sphz01100
